Pathway: Nitrotoluene degradation - Salmonella enterica subsp. enterica serovar Typhimurium T000240
KEGG pathway sem00633
Organism: Salmonella enterica subsp. enterica serovar Typhimurium T000240 (Prokaryotes > Bacteria > Enterobacteria > Salmonella)
Projected from a reference pathway through KEGG orthologs, so not all of it need apply to this organism.
Class: Metabolism > Xenobiotics biodegradation and metabolism

[Reactions]
  Trinitrotoluene => 4-Hydroxylamino-2,6-dinitrotoluene. Trinitrotoluene + 2 NADPH + 2 H+ <=> 4-Hydroxylamino-2,6-dinitrotoluene + 2 NADP+ + H2O (R08014, EC 1.-.-.-). Catalysed by nitroreductase / dihydropteridine reductase: STMDT12_C06400.
  2,4-Diamino-6-nitrotoluene <=> 2,4-Diamino-6-hydroxylaminotoluene (R08034, EC 1.12.99.6). Catalysed by hydrogenase large subunit: STMDT12_C15530, STMDT12_C18080, STMDT12_C32020; hydrogenase small subunit: STMDT12_C15540, STMDT12_C18070, STMDT12_C32050.
  Trinitrotoluene => 4-Hydroxylamino-2,6-dinitrotoluene. Trinitrotoluene + 2 NADH + 2 H+ <=> 4-Hydroxylamino-2,6-dinitrotoluene + 2 NAD+ + H2O (R08017, EC 1.-.-.-). Catalysed by nitroreductase / dihydropteridine reductase: STMDT12_C06400.
  Trinitrotoluene => 2-Hydroxylamino-4,6-dinitrotoluene. Trinitrotoluene + 2 NADH + 2 H+ <=> 2-Hydroxylamino-4,6-dinitrotoluene + 2 NAD+ + H2O (R08042, EC 1.-.-.-). Catalysed by nitroreductase / dihydropteridine reductase: STMDT12_C06400.
